Cardiolipin Biosynthesis CL(10:0/16:0/a-17:0/19:0) (SMP0178258, PW179950)

Organism: Homo sapiens
Category: Metabolite Pathway / Metabolic

Summary
Cardiolipin (CL) is an important component of the inner mitochondrial membrane where it constitutes about 20% of the total lipid composition. It is essential for the optimal function of numerous enzymes that are involved in mitochondrial energy metabolism (Wikipedia). Cardiolipin biosynthesis occurs mainly in the mitochondria, but there also exists an alternative synthesis route for CDP-diacylglycerol that takes place in the endoplasmic reticulum. This second route may supplement this pathway. All membrane-localized enzymes are coloured dark green in the image. First, dihydroxyacetone phosphate (or glycerone phosphate) from glycolysis is used by the cytosolic enzyme glycerol-3-phosphate dehydrogenase [NAD(+)] to synthesize sn-glycerol 3-phosphate. Second, the mitochondrial outer membrane enzyme glycerol-3-phosphate acyltransferase esterifies an acyl-group to the sn-1 position of sn-glycerol 3-phosphate to form 1-acyl-sn-glycerol 3-phosphate (lysophosphatidic acid or LPA). Third, the enzyme 1-acyl-sn-glycerol-3-phosphate acyltransferase converts LPA into phosphatidic acid (PA or 1,2-diacyl-sn-glycerol 3-phosphate) by esterifying an acyl-group to the sn-2 position of the glycerol backbone. PA is then transferred to the inner mitochondrial membrane to continue cardiolipin synthesis. Fourth, magnesium-dependent phosphatidate cytidylyltransferase catalyzes the conversion of PA into CDP-diacylglycerol. Fifth, CDP-diacylglycerol--glycerol-3-phosphate 3-phosphatidyltransferase synthesizes phosphatidylglycerophosphate (PGP). Sixth, phosphatidylglycerophosphatase and protein-tyrosine phosphatase dephosphorylates PGP to form phosphatidylglycerol (PG). Last, cardiolipin synthase catalyzes the synthesis of cardiolipin by transferring a phosphatidyl group from a second CDP-diacylglycerol to PG. It requires a divalent metal cation cofactor.

References
PMID 16678169, PMID 21173190, PMID 22409430, PMID 16460752, PMID 24549054, PMID 7772607, PMID 14702039, PMID 17974005